4 hydroxyphenylacetate catabolism in an organism or community that the file does not name
Subsystem of SRR9205558.asm1 (Gibbons-Lab/2021_microbiome_course_data), a genome-scale metabolic model of an organism or community that the file does not name. It holds 5 reactions and 1 gene.
The model file names no subsystems; reactions are grouped by the subsystem or pathway that their identifiers have in BiGG, VMH, KEGG or MetaCyc, so a group may be only a fragment of its pathway.

1. 4 hydroxyphenylacetate 3 monooxygenase nadh (HPA3MO), EC 1.14.14.9
   4-Hydroxyphenylacetate + H+ + NADH + O2 → 3-4-Dihydroxyphenylacetate + H2O + NAD+  (cytosol)

2. 3 4 dihydroxyphenylacetate 2 3 dioxygenase (DHPDO), EC 1.13.11.15
   3-4-Dihydroxyphenylacetate + O2 → 2-Hydroxy-5-carboxymethylmuconate-Semialdehyde + H+  (cytosol)

3. 4 carboxy 2 hydroxymuconate 6 semialdehyde dehydrogenase (CMCMSAD), EC 1.1.1.312, 1.2.1.60
   2-Hydroxy-5-carboxymethylmuconate-Semialdehyde + H2O + NAD+ → 5-Carboxymethyl-2-hydroxymuconate + 2 H+ + NADH  (cytosol)

4. 5 carboxymethyl 2 hydroxymuconate delta isomerase (CMHMI), EC 5.3.3.10
   5-Carboxymethyl-2-hydroxymuconate → 5-Carboxy-2-oxohept-3-enedioate  (cytosol)

5. 5 carboxy 2 oxohept 3 enedioate decarboxylation (OPTCCL)
   5-Carboxy-2-oxohept-3-enedioate + H+ → 2-Hydroxyhepta-2-4-dienedioate + CO2  (cytosol)
   Genes: k141_115_278